AGORA2 Escherichia coli P0304816 9: Inositol phosphate metabolism
Organism: Escherichia coli P0304816 9
3 reactions and 1 gene.

1. Myo-Inositol 1-Phosphatase, EC 3.1.3.25
   H2O + 1D-myo-inositol 1-phosphate(2-) -> myo-inositol + phosphate  (cytosol)
   Genes: ECP03048169_RS13735

2. Myo-Inositol 3-Phosphatase, EC 3.1.3.25
   H2O + 1D-myo-inositol 3-phosphate(2-) -> myo-inositol + phosphate  (cytosol)
   Genes: ECP03048169_RS13735

3. Myo-Inositol 4-Phosphatase, EC 3.1.3.25
   H2O + 1D-myo-inositol 4-phosphate(2-) -> myo-inositol + phosphate  (cytosol)
   Genes: ECP03048169_RS13735